A KEGG organism pathway
Organism: Neisseria weaveri (Prokaryotes > Bacteria > Betaproteobacteria > Neisseria)
Genes are placed on KEGG's reference pathway by orthology. The organism may not use every step.

Reaction sequence 1:
1) D-Fructose 6-phosphate => D-Glucosamine 6-phosphate. L-Glutamine + D-Fructose 6-phosphate <=> L-Glutamate + D-Glucosamine 6-phosphate (R00768, EC 2.6.1.16). Catalysed by glutamine---fructose-6-phosphate transaminase (isomerizing): glmS (SAMEA3174300_1774).
2) D-Glucosamine 6-phosphate => alpha-D-Glucosamine 1-phosphate. alpha-D-Glucosamine 1-phosphate <=> D-Glucosamine 6-phosphate (R02060, EC 5.4.2.10). Catalysed by phosphoglucosamine mutase: glmM (SAMEA3174300_0756).
3) alpha-D-Glucosamine 1-phosphate => N-Acetyl-alpha-D-glucosamine 1-phosphate. Acetyl-CoA + alpha-D-Glucosamine 1-phosphate <=> CoA + N-Acetyl-alpha-D-glucosamine 1-phosphate (R05332, EC 2.3.1.157). Catalysed by bifunctional UDP-N-acetylglucosamine pyrophosphorylase / glucosamine-1-phosphate N-acetyltransferase: glmU (SAMEA3174300_1773).
4) N-Acetyl-alpha-D-glucosamine 1-phosphate => UDP-N-acetyl-alpha-D-glucosamine. UTP + N-Acetyl-alpha-D-glucosamine 1-phosphate <=> Diphosphate + UDP-N-acetyl-alpha-D-glucosamine (R00416, EC 2.7.7.23). Catalysed by bifunctional UDP-N-acetylglucosamine pyrophosphorylase / glucosamine-1-phosphate N-acetyltransferase: glmU.
5) UDP-N-acetyl-alpha-D-glucosamine => UDP-N-acetyl-3-(1-carboxyvinyl)-D-glucosamine. Phosphoenolpyruvate + UDP-N-acetyl-alpha-D-glucosamine <=> UDP-N-acetyl-3-(1-carboxyvinyl)-D-glucosamine + Orthophosphate (R00660, EC 2.5.1.7). Catalysed by UDP-N-acetylglucosamine 1-carboxyvinyltransferase: murA (SAMEA3174300_1823).
6) UDP-N-acetyl-3-(1-carboxyvinyl)-D-glucosamine => UDP-N-acetylmuramate. UDP-N-acetylmuramate + NAD+ <=> UDP-N-acetyl-3-(1-carboxyvinyl)-D-glucosamine + NADH + H+ (R03191, EC 1.3.1.98). Catalysed by UDP-N-acetylmuramate dehydrogenase: murB (SAMEA3174300_1196). Alternatively: UDP-N-acetylmuramate + NADP+ <=> UDP-N-acetyl-3-(1-carboxyvinyl)-D-glucosamine + NADPH + H+ (R03192, EC 1.3.1.98). Catalysed by UDP-N-acetylmuramate dehydrogenase: murB.

Reaction sequence 2:
1) Sedoheptulose 7-phosphate <=> D-glycero-beta-D-manno-Heptose 7-phosphate (R05645, EC 5.3.1.28). Catalysed by D-sedoheptulose 7-phosphate isomerase: gmhA (SAMEA3174300_2048).
2) D-glycero-beta-D-manno-Heptose 7-phosphate => D-glycero-beta-D-manno-Heptose 1,7-bisphosphate. ATP + D-glycero-beta-D-manno-Heptose 7-phosphate <=> ADP + D-glycero-beta-D-manno-Heptose 1,7-bisphosphate (R05646, EC 2.7.1.167). Catalysed by D-glycero-beta-D-manno-heptose-7-phosphate kinase: rfaE (SAMEA3174300_0219).
3) D-glycero-beta-D-manno-Heptose 1,7-bisphosphate => D-glycero-beta-D-manno-Heptose 1-phosphate. D-glycero-beta-D-manno-Heptose 1,7-bisphosphate + H2O <=> D-glycero-beta-D-manno-Heptose 1-phosphate + Orthophosphate (R05647, EC 3.1.3.82). Catalysed by D-glycero-D-manno-heptose 1,7-bisphosphate phosphatase: gmhB (SAMEA3174300_1172).
4) D-glycero-beta-D-manno-Heptose 1-phosphate => ADP-D-glycero-beta-D-manno-heptose. ATP + D-glycero-beta-D-manno-Heptose 1-phosphate <=> Diphosphate + ADP-D-glycero-beta-D-manno-heptose (R05644, EC 2.7.7.70). Catalysed by D-glycero-beta-D-manno-heptose 1-phosphate adenylyltransferase: hldE (SAMEA3174300_2025).
5) ADP-D-glycero-beta-D-manno-heptose <=> ADP-L-glycero-beta-D-manno-heptose (R05176, EC 5.1.3.20). Catalysed by ADP-L-glycero-D-manno-heptose 6-epimerase: hldD (SAMEA3174300_0218).

Reaction sequence 3:
1) D-Glucose 1-phosphate => dTDP-glucose. dTTP + D-Glucose 1-phosphate <=> Diphosphate + dTDP-glucose (R02328, EC 2.7.7.24). Catalysed by glucose-1-phosphate thymidylyltransferase: rfbA (SAMEA3174300_1175).
2) dTDP-glucose => dTDP-4-oxo-6-deoxy-D-glucose. dTDP-glucose <=> dTDP-4-oxo-6-deoxy-D-glucose + H2O (R06513, EC 4.2.1.46). Catalysed by dTDP-glucose 4,6-dehydratase: rfbB1 (SAMEA3174300_1176).
3) dTDP-4-oxo-6-deoxy-D-glucose <=> dTDP-4-dehydro-beta-L-rhamnose (R06514, EC 5.1.3.13). Catalysed by dTDP-4-dehydrorhamnose 3,5-epimerase: rmlC (SAMEA3174300_1174).
4) dTDP-4-dehydro-beta-L-rhamnose => dTDP-L-rhamnose. dTDP-L-rhamnose + NADP+ <=> dTDP-4-dehydro-beta-L-rhamnose + NADPH + H+ (R02777, EC 1.1.1.133). Catalysed by dTDP-4-dehydrorhamnose reductase: rfbD (SAMEA3174300_1111).

Reaction sequence 4:
1) 1,6-Anhydro-N-acetyl-beta-muramate => N-Acetylmuramic acid 6-phosphate. ATP + 1,6-Anhydro-N-acetyl-beta-muramate + H2O <=> ADP + N-Acetylmuramic acid 6-phosphate (R12755, EC 2.7.1.170). Catalysed by anhydro-N-acetylmuramic acid kinase: anmK (SAMEA3174300_1087).
2) N-Acetylmuramic acid 6-phosphate => N-Acetylmuramate. N-Acetylmuramic acid 6-phosphate + H2O <=> N-Acetylmuramate + Orthophosphate (R11785, EC 3.1.3.105). Catalysed by N-acetyl-D-muramate 6-phosphate phosphatase: gph_1 (SAMEA3174300_0436).
3) N-Acetylmuramate => N-Acetylmuramic acid alpha-1-phosphate. N-Acetylmuramate + ATP <=> N-Acetylmuramic acid alpha-1-phosphate + ADP (R11024, EC 2.7.1.221). Catalysed by N-acetylmuramate 1-kinase: SAMEA3174300_1745.
4) N-Acetylmuramic acid alpha-1-phosphate => UDP-N-acetylmuramate. N-Acetylmuramic acid alpha-1-phosphate + UTP <=> UDP-N-acetylmuramate + Diphosphate (R11025, EC 2.7.7.99). Catalysed by N-acetyl-alpha-D-muramate 1-phosphate uridylyltransferase: rmlA1 (SAMEA3174300_1749).

Reaction sequence 5 (genes listed for only part of it):
1) D-Ribulose 5-phosphate => D-Arabinose 5-phosphate. D-Arabinose 5-phosphate <=> D-Ribulose 5-phosphate (R01530, EC 5.3.1.13). Catalysed by arabinose-5-phosphate isomerase: kpsF (SAMEA3174300_1606).
2) D-Arabinose 5-phosphate => 3-Deoxy-D-manno-octulosonate 8-phosphate. 3-Deoxy-D-manno-octulosonate 8-phosphate + Orthophosphate <=> Phosphoenolpyruvate + D-Arabinose 5-phosphate + H2O (R03254, EC 2.5.1.55). Catalysed by 2-dehydro-3-deoxyphosphooctonate aldolase (KDO 8-P synthase): kdsA (SAMEA3174300_1604).
3) 3-Deoxy-D-manno-octulosonate 8-phosphate => 3-Deoxy-D-manno-octulosonate. Reaction R03350. No gene is listed for this step.
4) 3-Deoxy-D-manno-octulosonate => CMP-3-deoxy-D-manno-octulosonate. CTP + 3-Deoxy-D-manno-octulosonate <=> Diphosphate + CMP-3-deoxy-D-manno-octulosonate (R03351, EC 2.7.7.38). Catalysed by 3-deoxy-manno-octulosonate cytidylyltransferase (CMP-KDO synthetase): kdsB (SAMEA3174300_1263), SAMEA3174300_1605.

Reaction sequence 6:
1) alpha-D-Glucose => alpha-D-Glucose 6-phosphate. ATP + alpha-D-Glucose <=> ADP + alpha-D-Glucose 6-phosphate (R01786, EC 2.7.1.2). Catalysed by glucokinase: glk (SAMEA3174300_0209).
2) alpha-D-Glucose 6-phosphate => D-Glucose 1-phosphate. D-Glucose 1-phosphate <=> alpha-D-Glucose 6-phosphate (R00959, EC 5.4.2.2). Catalysed by phosphomannomutase / phosphoglucomutase: algC (SAMEA3174300_0446).
3) D-Glucose 1-phosphate => UDP-glucose. UTP + D-Glucose 1-phosphate <=> Diphosphate + UDP-glucose (R00289, EC 2.7.7.9). Catalysed by UTP--glucose-1-phosphate uridylyltransferase: gtaB (SAMEA3174300_0308).

Reaction sequence 7:
1) UDP-N-acetyl-alpha-D-glucosamine => N-Acetyl-D-mannosamine. UDP-N-acetyl-alpha-D-glucosamine + H2O <=> N-Acetyl-D-mannosamine + UDP (R00414, EC 3.2.1.183). Catalysed by UDP-N-acetylglucosamine 2-epimerase (hydrolysing): synX (SAMEA3174300_1368).
2) N-Acetyl-D-mannosamine => N-Acetylneuraminate. N-Acetylneuraminate + Orthophosphate <=> N-Acetyl-D-mannosamine + Phosphoenolpyruvate + H2O (R01804, EC 2.5.1.56). Catalysed by N-acetylneuraminate synthase: siaC (SAMEA3174300_1366).
3) N-Acetylneuraminate <=> CMP-N-acetylneuraminate. CTP + N-Acetylneuraminate <=> Diphosphate + CMP-N-acetylneuraminate (R01117, EC 2.7.7.43). Catalysed by N-acylneuraminate cytidylyltransferase: siaB (SAMEA3174300_1367).

Reaction sequence 8 (genes listed for only part of it):
1) Sedoheptulose 7-phosphate <=> D-glycero-alpha-D-manno-Heptose 7-phosphate (R09769, EC 5.3.1.28). Catalysed by D-sedoheptulose 7-phosphate isomerase: gmhA.
2) D-glycero-alpha-D-manno-Heptose 7-phosphate => D-glycero-alpha-D-manno-Heptose 1,7-bisphosphate. Reaction R09770. No gene is listed for this step.
3) D-glycero-alpha-D-manno-Heptose 1,7-bisphosphate => D-glycero-alpha-D-manno-Heptose 1-phosphate. D-glycero-alpha-D-manno-Heptose 1,7-bisphosphate + H2O <=> D-glycero-alpha-D-manno-Heptose 1-phosphate + Orthophosphate (R09771, EC 3.1.3.83). Catalysed by D-glycero-D-manno-heptose 1,7-bisphosphate phosphatase: gmhB.
4) D-glycero-alpha-D-manno-Heptose 1-phosphate => GDP-D-glycero-alpha-D-manno-heptose. Reaction R09772. No gene is listed for this step.

Further reactions:
UDP-N-acetyl-alpha-D-glucosamine => UDP-2-acetamido-4-dehydro-2,6-dideoxyglucose. UDP-N-acetyl-alpha-D-glucosamine <=> UDP-2-acetamido-4-dehydro-2,6-dideoxyglucose + H2O (R10266, EC 4.2.1.135). Catalysed by UDP-N-acetylglucosamine 4,6-dehydratase: capD (SAMEA3174300_0081).
N-Acetyl-D-mannosamine 6-phosphate => N-Acetylneuraminate 9-phosphate. N-Acetylneuraminate 9-phosphate + Orthophosphate <=> N-Acetyl-D-mannosamine 6-phosphate + Phosphoenolpyruvate + H2O (R04435, EC 2.5.1.56). Catalysed by N-acetylneuraminate synthase: siaC.
UDP-N-acetyl-alpha-D-glucosamine => UDP-N-acetyl-2-amino-2-deoxy-D-glucuronate. UDP-N-acetyl-alpha-D-glucosamine + 2 NAD+ + H2O <=> UDP-N-acetyl-2-amino-2-deoxy-D-glucuronate + 2 NADH + 2 H+ (R00421, EC 1.1.1.136). Catalysed by UDP-N-acetyl-D-glucosamine dehydrogenase: tuaD (SAMEA3174300_0092).
D-Mannose 6-phosphate <=> D-Mannose 1-phosphate (R01818, EC 5.4.2.8). Catalysed by phosphomannomutase / phosphoglucomutase: algC.
UDP-glucose <=> UDP-alpha-D-galactose (R00291, EC 5.1.3.2). Catalysed by UDP-glucose 4-epimerase: galE (SAMEA3174300_1173).
alpha-D-Glucose 6-phosphate <=> D-Fructose 6-phosphate (R13199, EC 5.3.1.9). Catalysed by glucose-6-phosphate isomerase: pgi2 (SAMEA3174300_1827).
N-Acetyl-D-glucosamine => N-Acetyl-alpha-D-glucosamine 1-phosphate. N-Acetyl-D-glucosamine + ATP <=> N-Acetyl-alpha-D-glucosamine 1-phosphate + ADP (R08968, EC 2.7.1.162, 2.7.1.-). Catalysed by N-acetylmuramate 1-kinase: SAMEA3174300_1745.

The pathway described above: Biosynthesis of nucleotide sugars - Neisseria weaveri
KEGG pathway nwe01250
Class: Pathway map

Modules complete in this genome:
CMP-KDO biosynthesis, ribulose-5P => CMP-KDO (M00063)
ADP-LDmanHep biosynthesis, sedoheptulose-7P => ADP-LDmanHep (M00064)
UDP-Glc biosynthesis, Glc => UDP-Glc (M00549)
dTDP-L-Rha biosynthesis, Glc-1P => dTDP-L-Rha (M00793)
CMP-Neu5Ac biosynthesis, bacteria, UDP-GlcNAc => CMP-Neu5Ac (M00922)
UDP-GlcNAc biosynthesis, prokaryotes, Fru-6P => UDP-GlcNAc (M00909)
UDP-MurNAc biosynthesis, Fru-6P => UDP-MurNAc (M00995)
UDP-MurNAc biosynthesis, anhMurNAc => UDP-MurNAc (M00996)
